Styrene degradation in an organism or community that the file does not name
Subsystem of Model Exported from COBRA Toolbox (davinsaviro/21soilGEMs), a genome-scale metabolic model of an organism or community that the file does not name. It holds 7 reactions and 11 genes.

1. 4-fumarylacetoacetate fumarylhydrolase
   Fumarate + Acetoacetate <=> H2O + 4-Fumarylacetoacetate  (cytoplasm)
   Genes: Cau_ji_chr_1100
   Note: Included by getKEGGModelForOrganism (using HMMs)

2. 4-Maleylacetoacetate cis-trans-isomerase
   4-Maleylacetoacetate <=> 4-Fumarylacetoacetate  (cytoplasm)
   Genes: Cau_ji_chr_4184
   Note: Included by getKEGGModelForOrganism (using HMMs)

3. Homogentisate:oxygen 1,2-oxidoreductase (decyclizing)
   Oxygen + Homogentisate <=> 4-Maleylacetoacetate  (cytoplasm)
   Genes: Cau_ji_chr_1099
   Note: Included by getKEGGModelForOrganism (using HMMs)

4. Phenylacetaldehyde:NAD+ oxidoreductase
   H2O + NAD+ + Phenylacetaldehyde <=> NADH + H+ + Phenylacetic acid  (cytoplasm)
   Genes: Cau_ji_chr_0845 or Cau_ji_chr_0846 or Cau_ji_pla_0425
   Note: Included by getKEGGModelForOrganism (using HMMs)

5. 2-phenylacetamide amidohydrolase
   H2O + 2-Phenylacetamide <=> Ammonia + Phenylacetic acid  (cytoplasm)
   Genes: Cau_ji_chr_2589 or Cau_ji_chr_1403 or Cau_ji_chr_3001 or Cau_ji_chr_1027
   Note: Included by getKEGGModelForOrganism (using HMMs)

6. 2-hydroxy-6-oxoocta-2,4,7-trienoate formylhydrolase
   H2O + 2-Hydroxy-6-oxoocta-2,4,7-trienoate <=> Acrylic acid + 2-Hydroxy-2,4-pentadienoate  (cytoplasm)
   Genes: Cau_ji_chr_0686
   Note: Included by getKEGGModelForOrganism (using HMMs)

7. AMID5
   Ammonia + Acrylic acid <=> H2O + Acrylamide  (cytoplasm)
   Genes: Cau_ji_chr_2589 or Cau_ji_chr_1403 or Cau_ji_chr_3001 or Cau_ji_chr_1027
   Note: Included by getKEGGModelForOrganism (using HMMs)